Lachnospiraceae_bacterium_JC7_SEED_model (LuisSoares/MMinte): Glycerophospholipid metabolism
Organism: Lachnospiraceae bacterium JC7
9 reactions and 13 genes.
The model file names no subsystems; reactions are grouped by the subsystem or pathway that their identifiers have in BiGG, VMH, KEGG or MetaCyc, so a group may be only a fragment of its pathway.

1. sn-Glycero-3-phosphocholine glycerophosphohydrolase (rxn00758_c0), EC 3.1.4.2, 3.1.4.46
   H2O + Glycerophosphocholine -> H+ + Glycerol-3-phosphate + Choline  (cytosol_0)
   Genes: fig|1165092.3.peg.1092 or RefSeq.1165092.3.ALYD01000009.CDS.23873.24664.rev

2. sn-Glycerol-3-phosphate:NADP+ 2-oxidoreductase (rxn00612_c0), EC 1.1.1.94
   NADP + Glycerol-3-phosphate <-> NADPH + H+ + Glycerone-phosphate  (cytosol_0)
   Genes: fig|1165092.3.peg.5 or fig|1165092.3.peg.5

3. sn-Glycerol-3-phosphate:NAD+ 2-oxidoreductase (rxn00611_c0), EC 1.1.1.8, 1.1.1.94
   NAD + Glycerol-3-phosphate <-> NADH + H+ + Glycerone-phosphate  (cytosol_0)
   Genes: fig|1165092.3.peg.5 or fig|1165092.3.peg.5

4. Acyl-CoA:glycerone-phosphate O-acyltransferase (rxn05919_c0), EC 2.3.1.42
   Glycerone-phosphate + Acyl-CoA <-> CoA + Acylglycerone phosphate  (cytosol_0)
   Genes: fig|1165092.3.peg.1424 or RefSeq.1165092.3.ALYD01000012.CDS.93806.94807.rev

5. sn-Glycerol-3-phosphate:(acceptor) 2-oxidoreductase (rxn00616_c0), EC 1.1.5.3, 1.1.99.5
   FAD + H+ + Glycerol-3-phosphate <-> Glycerone-phosphate + FADH2  (cytosol_0)
   Genes: fig|1165092.3.peg.1247 or fig|1165092.3.peg.1096 or RefSeq.1165092.3.ALYD01000001.CDS.6752.7759.fwd

6. CTP:sn-glycerol-3-phosphate cytidylyltransferase (rxn00621_c0), EC 2.7.7.39
   CTP + Glycerol-3-phosphate <-> PPi + CDPglycerol  (cytosol_0)
   Genes: fig|1165092.3.peg.1501 or fig|1165092.3.peg.2753

7. CTP:ethanolamine-phosphate cytidylyltransferase (rxn01479_c0), EC 2.7.7.14
   CTP + Phosphoethanolamine <-> PPi + CDPethanolamine  (cytosol_0)
   Genes: fig|1165092.3.peg.50

8. sn-Glycero-3-phosphoethanolamine glycerophosphohydrolase (rxn01073_c0), EC 3.1.4.2, 3.1.4.46
   H2O + Glycerophosphoethanolamine -> H+ + Glycerol-3-phosphate + Aminoethanol  (cytosol_0)
   Genes: fig|1165092.3.peg.1092 or RefSeq.1165092.3.ALYD01000009.CDS.23873.24664.rev

9. ethanolamine ammonia lyase acetaldehyde forming (rxn00539_c0), EC 4.3.1.7
   Aminoethanol -> NH3 + Acetaldehyde  (cytosol_0)
   Genes: fig|1165092.3.peg.593 or RefSeq.1165092.3.ALYD01000004.CDS.68575.70011.rev

Genes: fig|1165092.3.peg.593, RefSeq.1165092.3.ALYD01000004.CDS.68575.70011.rev, fig|1165092.3.peg.5, fig|1165092.3.peg.1092, RefSeq.1165092.3.ALYD01000009.CDS.23873.24664.rev, fig|1165092.3.peg.50, fig|1165092.3.peg.1424, RefSeq.1165092.3.ALYD01000012.CDS.93806.94807.rev, fig|1165092.3.peg.1247, fig|1165092.3.peg.1096, RefSeq.1165092.3.ALYD01000001.CDS.6752.7759.fwd, fig|1165092.3.peg.1501, fig|1165092.3.peg.2753